Lipopolysaccharide Biosynthesis / Recycling in Yersinia pestis
Subsystem of No description (dengxiao01/model_contorl), a genome-scale metabolic model of Yersinia pestis. It holds 4 reactions and 4 genes.
The model file names no subsystems; reactions are grouped by the subsystem or pathway that their identifiers have in BiGG, VMH, KEGG or MetaCyc, so a group may be only a fragment of its pathway.

1. mnxr105074, EC 2.6.1.87, 2.6.1.92
   UDP-beta-L-threo-pentopyranos-4-ulose + L-glutamate <-> UDP-4-amino-4-deoxy-beta-L-arabinose + 2-oxoglutarate  (generic compartment 1)
   Genes: arnB;YPO2422;y1917;YP_2209

2. mnxr152039, EC 2.5.1.55, 4.1.2.16
   D-arabinose 5-phosphate + phosphoenolpyruvate + H2O <-> 3-deoxy-alpha-D-manno-2-octulosonate-8-phosphate + phosphate  (generic compartment 1)
   Genes: kdsA;YPO2021;y2286;YP_1869

3. mnxr188952, EC 1.1.1.305
   NADH + CO2 + UDP-beta-L-threo-pentopyranos-4-ulose <-> UDP-alpha-D-glucuronate + NAD(+)  (generic compartment 1)
   Genes: arnA;YPO2420;y1919;YP_2207

4. mnxr192676, EC 5.1.3.20
   ADP-D-glycero-beta-D-manno-heptose <-> ADP-L-glycero-beta-D-manno-heptose  (generic compartment 1)
   Genes: hldD;htrM;rfaD;YPO0058;y0083;YP_0059